Carbon fixation in photosynthetic organisms in an organism or community that the file does not name
Subsystem of allOutput (diCenzo-GC/S_meliloti_pSymA_swapping), a genome-scale metabolic model of an organism or community that the file does not name. It holds 5 reactions and 13 genes.
The model file names no subsystems; reactions are grouped by the subsystem or pathway that their identifiers have in BiGG, VMH, KEGG or MetaCyc, so a group may be only a fragment of its pathway.

1. D-Fructose-6-phosphate D-erythrose-4-phosphate-lyase, EC 4.1.2.22
   H+ + Phosphate + D-fructose-6-phosphate -> H2O + D-Erythrose4-phosphate + Acetylphosphate  (cytosol)
   Genes: (Annotated_BL225C.CDS.10348) or (Annotated_BL225C.CDS.11287)

2. D-Fructose 6-phosphate:D-glyceraldehyde-3-phosphate glycolaldehyde, EC 2.2.1.1
   D-fructose-6-phosphate + Glyceraldehyde3-phosphate <-> D-Erythrose4-phosphate + D-Xylulose5-phosphate  (cytosol)
   Genes: (Annotated_BL225C.CDS.9727 or Annotated_BL225C.CDS.13179 or Annotated_BL225C.CDS.9530) or Annotated_BL225C.CDS.8584 or Annotated_BL225C.CDS.8585

3. Sedoheptulose 1,7-bisphosphate D-glyceraldehyde-3-phosphate-lyase, EC 4.1.2.-, 4.1.2.13
   Sedoheptulose 1,7-bisphosphate <-> Glycerone-phosphate + D-Erythrose4-phosphate  (cytosol)
   Genes: (Annotated_BL225C.CDS.12532 or Annotated_BL225C.CDS.13180) or Annotated_BL225C.CDS.9731

4. ATP:D-ribulose-5-phosphate 1-phosphotransferase, EC 2.7.1.19
   ATP + D-Ribulose5-phosphate <-> ADP + D-Ribulose 1,5-bisphosphate  (cytosol)
   Genes: Annotated_BL225C.CDS.13178

5. D-Ribulose 1,5-bisphosphate carboxy-lyase (dimerizing), EC 4.1.1.39
   H2O + CO2 + D-Ribulose 1,5-bisphosphate <-> 2 H+ + 2 3-Phosphoglycerate  (cytosol)
   Genes: Annotated_BL225C.CDS.13182 or Annotated_BL225C.CDS.13181